Organism: Mus musculus
Category: Metabolite Pathway / Metabolic
Propagated by homology from SMP0037920

Description:
A triglyceride (TG, triacylglycerol, TAG, or triacylglyceride) is an ester derived from glycerol and three fatty acids. Triglycerides are the main constituents of body fat in humans and other animals, as well as vegetable fat. They are also present in the blood to enable the bidirectional transference of adipose fat and blood glucose from the liver, and are a major component of human skin oils (Wikipedia). De novo biosynthesis of triglycerides is also known as the phosphatidic acid pathway, and it is mainly associated with the liver and adipose tissue. All membrane-localized enzymes are coloured dark green in the image. First, dihydroxyacetone phosphate (or glycerone phosphate) from glycolysis is used by the cytosolic enzyme glycerol-3-phosphate dehydrogenase [NAD(+)] to synthesize sn-glycerol 3-phosphate. Second, the mitochondrial outer membrane enzyme glycerol-3-phosphate acyltransferase esterifies an acyl-group to the sn-1 position of sn-glycerol 3-phosphate to form 1-acyl-sn-glycerol 3-phosphate (lysophosphatidic acid or LPA). The next three steps are localized to the endoplasmic reticulum membrane. The enzyme 1-acyl-sn-glycerol-3-phosphate acyltransferase converts LPA into phosphatidic acid (1,2-diacyl-sn-glycerol 3-phosphate) by esterifying an acyl-group to the sn-2 position of the glycerol backbone. Next, magnesium-dependent phosphatidate phosphatase catalyzes the conversion of phosphatidic acid into diacylglycerol. Last, the enzyme diacylglycerol O-acyltransferase synthesizes triacylglycerol from diacylglycerol and a fatty acyl-CoA.

Steps:
1. NADH + Dihydroxyacetone phosphate + Hydrogen Ion => NAD + Glycerol 3-phosphate; enzyme: Glycerol-3-phosphate dehydrogenase [NAD(+)], cytoplasmic (Gpd1)
2. Anteisoheneicosanoyl-CoA + Glycerol 3-phosphate => Coenzyme A + LPA(a-21:0/0:0); enzyme: Glycerol-3-phosphate acyltransferase 1, mitochondrial (Gpam)
3. Transport: LPA(a-21:0/0:0) [Mitochondrial Outer Membrane] => LPA(a-21:0/0:0) [Endoplasmic Reticulum Membrane]
4. Lauroyl-CoA + LPA(a-21:0/0:0) => Coenzyme A + PA(a-21:0/12:0); enzyme: 1-acyl-sn-glycerol-3-phosphate acyltransferase beta (Agpat2)
5. PA(a-21:0/12:0) + Water => DG(a-21:0/12:0/0:0) + Phosphate; enzyme: Phosphatidate phosphatase LPIN1 (Lpin1)
6. DG(a-21:0/12:0/0:0) + Isoheneicosanoyl-CoA => Coenzyme A + TG(a-21:0/12:0/i-21:0); enzyme: Diacylglycerol O-acyltransferase 1 (Dgat1)

Linked pathways:
Glycolysis via Dihydroxyacetone phosphate

Proteins:
Diacylglycerol O-acyltransferase 1 (Dgat1, Q9Z2A7); Glycerol-3-phosphate acyltransferase 1, mitochondrial (Gpam, Q61586); Phosphatidate phosphatase LPIN1 (Lpin1, Q91ZP3); 1-acyl-sn-glycerol-3-phosphate acyltransferase beta (Agpat2, Q8K3K7); Glycerol-3-phosphate dehydrogenase [NAD(+)], cytoplasmic (Gpd1, P13707)

Metabolites:
Anteisoheneicosanoyl-CoA; Coenzyme A; DG(a-21:0/12:0/0:0); Dihydroxyacetone phosphate; Glycerol 3-phosphate; Hydrogen Ion; Isoheneicosanoyl-CoA; LPA(a-21:0/0:0); Lauroyl-CoA; NAD; NADH; PA(a-21:0/12:0); Phosphate; TG(a-21:0/12:0/i-21:0); Water

References:
PMID 8944226, PMID 3027100, PMID 3755721, PMID 3015943, PMID 11792863, PMID 11138012, PMID 16141072

Pathway: De Novo Triacylglycerol Biosynthesis TG(a-21:0/12:0/i-21:0) (SMP0103075, PW104115)